De Novo Triacylglycerol Biosynthesis TG(16:1(9Z)/18:1(11Z)/24:0) (SMP0065542, PW066552)

Organism: Mus musculus
Category: Metabolic

Summary:
A triglyceride (TG, triacylglycerol, TAG, or triacylglyceride) is an ester derived from glycerol and three fatty acids. Triglycerides are the main constituents of body fat in humans and other animals, as well as vegetable fat. They are also present in the blood to enable the bidirectional transference of adipose fat and blood glucose from the liver, and are a major component of human skin oils (Wikipedia). De novo biosynthesis of triglycerides is also known as the phosphatidic acid pathway, and it is mainly associated with the liver and adipose tissue. All membrane-localized enzymes are coloured dark green in the image. First, dihydroxyacetone phosphate (or glycerone phosphate) from glycolysis is used by the cytosolic enzyme glycerol-3-phosphate dehydrogenase [NAD(+)] to synthesize sn-glycerol 3-phosphate. Second, the mitochondrial outer membrane enzyme glycerol-3-phosphate acyltransferase esterifies an acyl-group to the sn-1 position of sn-glycerol 3-phosphate to form 1-acyl-sn-glycerol 3-phosphate (lysophosphatidic acid or LPA). The next three steps are localized to the endoplasmic reticulum membrane. The enzyme 1-acyl-sn-glycerol-3-phosphate acyltransferase converts LPA into phosphatidic acid (1,2-diacyl-sn-glycerol 3-phosphate) by esterifying an acyl-group to the sn-2 position of the glycerol backbone. Next, magnesium-dependent phosphatidate phosphatase catalyzes the conversion of phosphatidic acid into diacylglycerol. Last, the enzyme diacylglycerol O-acyltransferase synthesizes triacylglycerol from diacylglycerol and a fatty acyl-CoA.

Proteins:
Diacylglycerol O-acyltransferase 1 (Dgat1, Q9Z2A7); Glycerol-3-phosphate acyltransferase 1, mitochondrial (Gpam, Q61586); Phosphatidate phosphatase LPIN1 (Lpin1, Q91ZP3); 1-acyl-sn-glycerol-3-phosphate acyltransferase beta (Agpat2, Q8K3K7); Glycerol-3-phosphate dehydrogenase [NAD(+)], cytoplasmic (Gpd1, P13707)

Metabolites:
Coenzyme A; DG(16:1(9Z)/18:1(11Z)/0:0); Dihydroxyacetone phosphate; Glycerol 3-phosphate; Hydrogen Ion; LPA(16:1(9Z)/0:0); NAD; NADH; PA(16:1(9Z)/18:1(11Z)); Palmitoleyl-CoA; Phosphate; TG(16:1(9Z)/18:1(11Z)/24:0); Tetracosanoyl-CoA; Water; cis-Vaccenoyl-CoA

Steps:
1. NADH + Dihydroxyacetone phosphate + Hydrogen Ion => NAD + Glycerol 3-phosphate; enzyme: Glycerol-3-phosphate dehydrogenase [NAD(+)], cytoplasmic (Gpd1)
2. Palmitoleyl-CoA + Glycerol 3-phosphate => Coenzyme A + LPA(16:1(9Z)/0:0); enzyme: Glycerol-3-phosphate acyltransferase 1, mitochondrial (Gpam)
3. Transport: LPA(16:1(9Z)/0:0) [Mitochondrial Outer Membrane] => LPA(16:1(9Z)/0:0) [Endoplasmic Reticulum Membrane]
4. LPA(16:1(9Z)/0:0) + cis-Vaccenoyl-CoA => Coenzyme A + PA(16:1(9Z)/18:1(11Z)); enzyme: 1-acyl-sn-glycerol-3-phosphate acyltransferase beta (Agpat2)
5. PA(16:1(9Z)/18:1(11Z)) + Water => DG(16:1(9Z)/18:1(11Z)/0:0) + Phosphate; enzyme: Phosphatidate phosphatase LPIN1 (Lpin1)
6. Tetracosanoyl-CoA + DG(16:1(9Z)/18:1(11Z)/0:0) => Coenzyme A + TG(16:1(9Z)/18:1(11Z)/24:0); enzyme: Diacylglycerol O-acyltransferase 1 (Dgat1)

Linked pathways:
Glycolysis via Dihydroxyacetone phosphate